L-carnitine degradation III in an organism or community that the file does not name
Subsystem of GCA_000026225.1 (dienerlab/2026_strain_course), a genome-scale metabolic model of an organism or community that the file does not name. It holds 4 reactions and 11 genes.

reaction | equation | compartment | EC | gene rule | PMID
rxn00159_c0: (S)-malate:NAD+ oxidoreductase (decarboxylating) | NAD + L-Malate => CO2 + Pyruvate + NADH | cytosol | 1.1.1.38 | CU928158_2_1406 or CU928158_2_657 | -
rxn00162_c0: oxaloacetate carboxy-lyase (pyruvate-forming) | H+ + Oxaloacetate => CO2 + Pyruvate | cytosol | 1.1.1.40 | CU928158_2_1141 or CU928158_2_1406 or CU928158_2_25 or CU928158_2_26 or CU928158_2_657 | -
rxn00507_c0: Acetaldehyde:NADP+ oxidoreductase | H2O + NADP + Acetaldehyde => 2 H+ + NADPH + Acetate | cytosol | 1.2.1.4 | CU928158_2_1428 or CU928158_2_1459 or CU928158_2_1518 or CU928158_2_2914 or CU928158_2_3404 or CU928158_2_382 | -
rxn03455_c0: 6-Oxohexanoate:NADP oxidoreductase | H2O + NADP + 6-Oxohexanoate <=> 2 H+ + NADPH + Adipate | cytosol | 1.2.1.4 | CU928158_2_1428 or CU928158_2_1459 or CU928158_2_1518 or CU928158_2_2914 or CU928158_2_3404 or CU928158_2_382 | -

Genes: CU928158_2_1406, CU928158_2_657, CU928158_2_1141, CU928158_2_25, CU928158_2_26, CU928158_2_1428, CU928158_2_1459, CU928158_2_1518, CU928158_2_2914, CU928158_2_3404, CU928158_2_382